iCTH665 (maranasgroup/iCTH669): Reactions with no subsystem (part 1 of 2)
Organism: an organism or community that the file does not name
67 reactions and 123 genes.

- 2 Hydroxyethyl ThPP c + Pyruvate_c -> ALCTT_c + TPP_c in the cytosol. 2-Acetolactate pyruvate-lyase (carboxylating) (EC 2.2.1.6), encoded by GenBank_acetolactate_synthase,_large_subunit,_biosynthetic_type_Clo1313_0099 or GenBank_acetolactate_synthase,_small_subunit_Clo1313_0100 or GenBank_acetolactate_synthase,_large_subunit,_biosynthetic_type_Clo1313_0305.
- CTP_c + cpd28576_c -> PPi_c + trnacyt in the cytosol. CTP:tRNA cytidylyltransferase (EC 2.7.7.72), encoded by GenBank_polynucleotide_adenylyltransferase/metal_dependent_phosphohydrolase_Clo1313_0859 or GenBank_CBS_domain_containing_protein_Clo1313_1539.
- 0.745271 K plus c + 0.107341 Mg_c + 0.0036403 Iron (Fe3+) + 0.00338162 Ca2 plus c + 0.0151798 Phosphate_c + 0.000968343 PPi_c + 0.0173092 NAD_c + 0.00499027 AMP_c + 0.0031965 ATP_c + 0.00274462 ADP_c + 0.00109578 CMP_c + 0.00100075 NADP_c + 0.000578699 CTP_c + 0.000564103 GMP_c + 0.000462947 GTP_c + 0.000277048 CDP_c + 0.000224862 NADPH_c + 0.000209928 GTP_c + 0.00364719 glycerol teichoic acid unlinked unsubstituted + 0.00236238 Alanyl-glycerol teichoic acid + 0.00183095 glycerol teichoic acid unlinked glucose substituted + 0.00314474 minor teichoic acid (tcam, acetylgalactosamine glucose phosphate) -> biomass sub-pseudometabolite, all other components in the cytosol. C. therm biomass objective function for cellulose grown cultures, other components, encoded by GenBank_glycoside_hydrolase_family_9_Clo1313_1396 or GenBank_Carbohydrate_binding_family_6_Clo1313_2856 or GenBank_cellulosome_anchoring_protein_cohesin_region_Clo1313_0627 or GenBank_glycoside_hydrolase_family_9_Clo1313_1809 or GenBank_glycoside_hydrolase_family_9_Clo1313_1788 or GenBank_glycoside_hydrolase_family_11_Clo1313_0521 or GenBank_Dockerin_type_1_Clo1313_2202 or GenBank_glycoside_hydrolase_family_8_Clo1313_1960 or GenBank_glycoside_hydrolase_family_9_Clo1313_2189 or GenBank_Dockerin_type_1_Clo1313_1587 or GenBank_cellulosome_anchoring_protein_cohesin_region_Clo1313_0628 or GenBank_glycoside_hydrolase_family_9_Clo1313_1603 or GenBank_glycoside_hydrolase_family_5_Clo1313_1425 or GenBank_Dockerin_type_1_Clo1313_0851 or GenBank_glycoside_hydrolase_family_48_Clo1313_2747 or GenBank_glycoside_hydrolase_family_9_Clo1313_1477 or GenBank_Dockerin_type_1_Clo1313_0399 or GenBank_cellulosome_anchoring_protein_cohesin_region_Clo1313_1487 or GenBank_cellulosome_anchoring_protein_cohesin_region_Clo1313_0629 or GenBank_glycoside_hydrolase_family_18_Clo1313_1959 or GenBank_glycoside_hydrolase_family_9_Clo1313_0400 or GenBank_glycoside_hydrolase_family_9_Clo1313_1694 or GenBank_glycoside_hydrolase_family_5_Clo1313_1701 or GenBank_glycoside_hydrolase_family_9_Clo1313_1808 or GenBank_glycoside_hydrolase_family_16_Clo1313_2022 or GenBank_glycoside_hydrolase_family_10_Clo1313_2530 or GenBank_glycoside_hydrolase_family_9_Clo1313_1955 or GenBank_glycosyl_hydrolase_53_domain_protein_Clo1313_0849 or GenBank_glycoside_hydrolase_family_10_Clo1313_2635 or GenBank_glycoside_hydrolase_family_5_Clo1313_1816 or GenBank_glycoside_hydrolase_family_5_Clo1313_0413 or GenBank_glycoside_hydrolase_family_9_Clo1313_1659 or GenBank_glycoside_hydrolase_family_9_Clo1313_1604 or GenBank_coagulation_factor_5/8_type_domain_protein_Clo1313_1398 or GenBank_glycoside_hydrolase_family_9_Clo1313_0350 or GenBank_Dockerin_type_1_Clo1313_0135 or GenBank_glycoside_hydrolase_family_10_Clo1313_0177 or GenBank_glycoside_hydrolase_family_9_Clo1313_0349 or GenBank_Glucan_endo__1,3__beta__D__glucosidase_Clo1313_0397 or GenBank_Dockerin_type_1_Clo1313_0420 or GenBank_glycoside_hydrolase_family_18_Clo1313_0436 or GenBank_Dockerin_type_1_Clo1313_0685 or GenBank_Dockerin_type_1_Clo1313_1300 or GenBank_glycoside_hydrolase_family_10_Clo1313_1305 or GenBank_glycoside_hydrolase_family_81_Clo1313_1564 or GenBank_glycoside_hydrolase_family_13_domain_protein_Clo1313_1588 or GenBank_Dockerin_type_1_Clo1313_1786 or GenBank_type_3a_cellulose__binding_domain_protein_Clo1313_1817 or GenBank_glycoside_hydrolase_family_3_domain_protein_Clo1313_1904 or GenBank_type_3a_cellulose__binding_domain_protein_Clo1313_1958 or GenBank_type_3a_cellulose__binding_domain_protein_Clo1313_1962 or GenBank_Spore_coat_protein_CotH_Clo1313_1990 or GenBank_Dockerin_type_1_Clo1313_2122 or GenBank_type_3a_cellulose__binding_domain_protein_Clo1313_2173 or GenBank_Spore_coat_protein_CotH_Clo1313_2188 or GenBank_glycoside_hydrolase_family_5_Clo1313_2233 or GenBank_glycoside_hydrolase_15__related_protein_Clo1313_2460 or GenBank_Dockerin_type_1_Clo1313_2564 or GenBank_Dockerin_type_1_Clo1313_2693 or GenBank_glycoside_hydrolase_family_10_Clo1313_2777 or GenBank_Carbohydrate_binding_family_6_Clo1313_2793 or GenBank_glycoside_hydrolase_family_43_Clo1313_2794 or GenBank_glycoside_hydrolase_family_5_Clo1313_2805 or GenBank_glucosyl_hydrolase_family_protein_Clo1313_2826 or GenBank_Dockerin_type_1_Clo1313_2944.
- biomass sub-pseudometabolite, all other components + biomass sub-pseudometabolite, glycogen component + biomass sub-pseudometabolite, lipid component + biomass sub-pseudometabolite, neucleic acid component + biomass sub-pseudometabolite, protein component + 42.6517 H2O_c + 42.6517 ATP_c -> 42.6517 ADP_c + 42.6517 H plus c + 42.6517 Phosphate_c + biomass pseudometabolite in the cytosol. C. therm biomass objective function for cellulose grown cultures (EC 2.7.7.7, 5.6.2.2), encoded by GenBank_glycoside_hydrolase_family_9_Clo1313_1396 or GenBank_Carbohydrate_binding_family_6_Clo1313_2856 or GenBank_cellulosome_anchoring_protein_cohesin_region_Clo1313_0627 or GenBank_glycoside_hydrolase_family_9_Clo1313_1809 or GenBank_glycoside_hydrolase_family_9_Clo1313_1788 or GenBank_glycoside_hydrolase_family_11_Clo1313_0521 or GenBank_Dockerin_type_1_Clo1313_2202 or GenBank_glycoside_hydrolase_family_8_Clo1313_1960 or GenBank_glycoside_hydrolase_family_9_Clo1313_2189 or GenBank_Dockerin_type_1_Clo1313_1587 or GenBank_cellulosome_anchoring_protein_cohesin_region_Clo1313_0628 or GenBank_glycoside_hydrolase_family_9_Clo1313_1603 or GenBank_glycoside_hydrolase_family_5_Clo1313_1425 or GenBank_Dockerin_type_1_Clo1313_0851 or GenBank_glycoside_hydrolase_family_48_Clo1313_2747 or GenBank_glycoside_hydrolase_family_9_Clo1313_1477 or GenBank_Dockerin_type_1_Clo1313_0399 or GenBank_cellulosome_anchoring_protein_cohesin_region_Clo1313_1487 or GenBank_cellulosome_anchoring_protein_cohesin_region_Clo1313_0629 or GenBank_glycoside_hydrolase_family_18_Clo1313_1959 or GenBank_glycoside_hydrolase_family_9_Clo1313_0400 or GenBank_glycoside_hydrolase_family_9_Clo1313_1694 or GenBank_glycoside_hydrolase_family_5_Clo1313_1701 or GenBank_glycoside_hydrolase_family_9_Clo1313_1808 or GenBank_glycoside_hydrolase_family_16_Clo1313_2022 or GenBank_glycoside_hydrolase_family_10_Clo1313_2530 or GenBank_glycoside_hydrolase_family_9_Clo1313_1955 or GenBank_glycosyl_hydrolase_53_domain_protein_Clo1313_0849 or GenBank_glycoside_hydrolase_family_10_Clo1313_2635 or GenBank_glycoside_hydrolase_family_5_Clo1313_1816 or GenBank_glycoside_hydrolase_family_5_Clo1313_0413 or GenBank_glycoside_hydrolase_family_9_Clo1313_1659 or GenBank_glycoside_hydrolase_family_9_Clo1313_1604 or GenBank_coagulation_factor_5/8_type_domain_protein_Clo1313_1398 or GenBank_glycoside_hydrolase_family_9_Clo1313_0350 or GenBank_Dockerin_type_1_Clo1313_0135 or GenBank_glycoside_hydrolase_family_10_Clo1313_0177 or GenBank_glycoside_hydrolase_family_9_Clo1313_0349 or GenBank_Glucan_endo__1,3__beta__D__glucosidase_Clo1313_0397 or GenBank_Dockerin_type_1_Clo1313_0420 or GenBank_glycoside_hydrolase_family_18_Clo1313_0436 or GenBank_Dockerin_type_1_Clo1313_0685 or GenBank_Dockerin_type_1_Clo1313_1300 or GenBank_glycoside_hydrolase_family_10_Clo1313_1305 or GenBank_glycoside_hydrolase_family_81_Clo1313_1564 or GenBank_glycoside_hydrolase_family_13_domain_protein_Clo1313_1588 or GenBank_Dockerin_type_1_Clo1313_1786 or GenBank_type_3a_cellulose__binding_domain_protein_Clo1313_1817 or GenBank_glycoside_hydrolase_family_3_domain_protein_Clo1313_1904 or GenBank_type_3a_cellulose__binding_domain_protein_Clo1313_1958 or GenBank_type_3a_cellulose__binding_domain_protein_Clo1313_1962 or GenBank_Spore_coat_protein_CotH_Clo1313_1990 or GenBank_Dockerin_type_1_Clo1313_2122 or GenBank_type_3a_cellulose__binding_domain_protein_Clo1313_2173 or GenBank_Spore_coat_protein_CotH_Clo1313_2188 or GenBank_glycoside_hydrolase_family_5_Clo1313_2233 or GenBank_glycoside_hydrolase_15__related_protein_Clo1313_2460 or GenBank_Dockerin_type_1_Clo1313_2564 or GenBank_Dockerin_type_1_Clo1313_2693 or GenBank_glycoside_hydrolase_family_10_Clo1313_2777 or GenBank_Carbohydrate_binding_family_6_Clo1313_2793 or GenBank_glycoside_hydrolase_family_43_Clo1313_2794 or GenBank_glycoside_hydrolase_family_5_Clo1313_2805 or GenBank_glucosyl_hydrolase_family_protein_Clo1313_2826 or GenBank_Dockerin_type_1_Clo1313_2944.
- Acetyl CoA c + H plus c + NADPH_c -> Acetaldehyde_c + CoA_c + NADP_c in the cytosol. Acetaldehyde dehydrogenase (acetylating), NADPH-using, encoded by GenBank_iron__containing_alcohol_dehydrogenase_Clo1313_1798.
- Hydracrylic acid c + ATP_c + CoA_c -> 3 Hydroxypropanoyl CoA c + ADP_c + Phosphate_c in the cytosol. 3-hydroxypropionyl-CoA synthetase (ADP-forming) (EC 3.1.2.4, 6.2.1.-), encoded by GenBank_AMP__dependent_synthetase_and_ligase_Clo1313_2099 or GenBank_AMP__dependent_synthetase_and_ligase_Clo1313_1994 or GenBank_AMP__dependent_synthetase_and_ligase_Clo1313_0677 or GenBank_amino_acid_adenylation_domain_protein_Clo1313_2577.
- Cellohexaose_c + Phosphate_c -> Cellopentaose_c + Glucose 1 phosphate c in the cytosol. cellodextrin phosphorylase, cellohexaose cleaving (EC 2.4.1.49), encoded by GenBank_alpha__glucan_phosphorylase_Clo1313_1867.
- Cellopentaose_c + Phosphate_c -> Cellotetraose_c + Glucose 1 phosphate c in the cytosol. cellodextrin phosphorylase, cellopentaose cleaving (EC 2.4.1.49), encoded by GenBank_alpha__glucan_phosphorylase_Clo1313_1867.
- Cellotetraose_c + Phosphate_c -> Cellotriose_c + Glucose 1 phosphate c in the cytosol. cellodextrin phosphorylase, cellotetraose cleaving (EC 2.4.1.49), encoded by GenBank_alpha__glucan_phosphorylase_Clo1313_1867.
- Cellotriose_c + Phosphate_c -> CELB_c + Glucose 1 phosphate c in the cytosol. cellodextrin phosphorylase, cellotriose cleaving (EC 2.4.1.49), encoded by GenBank_alpha__glucan_phosphorylase_Clo1313_1867.
- acyl carrier protein (ACP) + Isovaleryl CoA c <-> isovaleryl ACP c + CoA_c in the cytosol. Acyl-[acyl-carrier-protein] synthetase (3-Methylbutanoyl-CoA), no gene assigned.
- 3mb2cACP + H plus c + NADH_c <-> isovaleryl ACP c + NAD_c in the cytosol. 3-Methylcrotonyl-[acp] reductase (EC 2.3.1.41), no gene assigned.
- isovaleryl ACP c + 11 H plus c + 4 Malonyl acyl carrierprotein c + 8 NADPH_c <-> 5 acyl carrier protein (ACP) + branchc13fa_c + 4 CO2_c + 3 H2O_c + 8 NADP_c in the cytosol. Branched chain C13 fatty acid synthesis (EC 2.3.1.41), no gene assigned.
- Dimethylacryloyl CoA c + acyl carrier protein (ACP) <-> 3mb2cACP + CoA_c in the cytosol. 3-Methylcrotonyl-CoA: ACP transacylase, no gene assigned.
- isovaleryl ACP c + 17 H plus c + 6 Malonyl acyl carrierprotein c + 12 NADPH_c <-> 7 acyl carrier protein (ACP) + branchc17fa_c + 6 CO2_c + 5 H2O_c + 12 NADP_c in the cytosol. Branched chain C17 fatty acid synthesis (EC 2.3.1.41), no gene assigned.
- 0.022 branchc13fa_c + 0.133 branchc17fa_c + 0.051 Decanoyl ACP c + Glycerol 3 phosphate c + 0.553 hexadecanoyl acp c + 0.062 Stearoyl acyl carrier protein c + 0.054 Myristoyl ACP c + 0.125 2E Hexadecenoyl acp c <-> 0.001 cpd11424_c + 0.845 acyl carrier protein (ACP) in the cytosol. Monoacyl Glyceride synthesis (EC 2.3.1.15), no gene assigned.
- 0.001 cpd11424_c + 0.022 branchc13fa_c + 0.133 branchc17fa_c + 0.051 Decanoyl ACP c + 0.553 hexadecanoyl acp c + 0.062 Stearoyl acyl carrier protein c + 0.054 Myristoyl ACP c + 0.125 2E Hexadecenoyl acp c <-> 0.845 acyl carrier protein (ACP) + 0.001 cpd11422_c in the cytosol. Diacyl Glyceride synthesis (EC 2.3.1.15), no gene assigned.
- H2O_c + 0.001 cpd11422_c -> 0.001 1 2 Diacyl sn glycerol c + H plus c + Phosphate_c in the cytosol. DAGP Phosphatase (EC 3.1.3.4), no gene assigned.
- 0.001 1 2 Diacyl sn glycerol c + 2 UDP glucose c <-> 0.001 diglucosyl-1,2 diacylglycerol + 4 H plus c + 2 UDP_c in the cytosol. Glucosyl DAG synthesis, no gene assigned.
- 1.7425e-06 d-alanine substituted lipoteichoic acid + 6.60292e-07 glucose substituted lipoteichoic acid + 5.91188e-07 n-acetyl-d-glucosamine substituted lipoteichoic acid + 1.41267e-06 unsubstituted lipoteichoic acid + 8.4209e-06 monoglucosyldiglycerol + 1.09094e-05 diglucosyl-1,2 diacylglycerol + 6.5655e-06 triglucosyl-1,2 diacylglycerol + 1.06799e-06 Cardiolipin_c + 1.73704e-05 Phosphatidylglycerol_c + 2.11459e-06 3-O-L-Lysyl-1-O-phosphatidylglycerol + 5.52286e-05 phosphatidylethanolamine -> biomass sub-pseudometabolite, lipid component in the cytosol. C. therm biomass objective function for cellulose grown cultures, lipid content, encoded by GenBank_glycoside_hydrolase_family_9_Clo1313_1396 or GenBank_Carbohydrate_binding_family_6_Clo1313_2856 or GenBank_cellulosome_anchoring_protein_cohesin_region_Clo1313_0627 or GenBank_glycoside_hydrolase_family_9_Clo1313_1809 or GenBank_glycoside_hydrolase_family_9_Clo1313_1788 or GenBank_glycoside_hydrolase_family_11_Clo1313_0521 or GenBank_Dockerin_type_1_Clo1313_2202 or GenBank_glycoside_hydrolase_family_8_Clo1313_1960 or GenBank_glycoside_hydrolase_family_9_Clo1313_2189 or GenBank_Dockerin_type_1_Clo1313_1587 or GenBank_cellulosome_anchoring_protein_cohesin_region_Clo1313_0628 or GenBank_glycoside_hydrolase_family_9_Clo1313_1603 or GenBank_glycoside_hydrolase_family_5_Clo1313_1425 or GenBank_Dockerin_type_1_Clo1313_0851 or GenBank_glycoside_hydrolase_family_48_Clo1313_2747 or GenBank_glycoside_hydrolase_family_9_Clo1313_1477 or GenBank_Dockerin_type_1_Clo1313_0399 or GenBank_cellulosome_anchoring_protein_cohesin_region_Clo1313_1487 or GenBank_cellulosome_anchoring_protein_cohesin_region_Clo1313_0629 or GenBank_glycoside_hydrolase_family_18_Clo1313_1959 or GenBank_glycoside_hydrolase_family_9_Clo1313_0400 or GenBank_glycoside_hydrolase_family_9_Clo1313_1694 or GenBank_glycoside_hydrolase_family_5_Clo1313_1701 or GenBank_glycoside_hydrolase_family_9_Clo1313_1808 or GenBank_glycoside_hydrolase_family_16_Clo1313_2022 or GenBank_glycoside_hydrolase_family_10_Clo1313_2530 or GenBank_glycoside_hydrolase_family_9_Clo1313_1955 or GenBank_glycosyl_hydrolase_53_domain_protein_Clo1313_0849 or GenBank_glycoside_hydrolase_family_10_Clo1313_2635 or GenBank_glycoside_hydrolase_family_5_Clo1313_1816 or GenBank_glycoside_hydrolase_family_5_Clo1313_0413 or GenBank_glycoside_hydrolase_family_9_Clo1313_1659 or GenBank_glycoside_hydrolase_family_9_Clo1313_1604 or GenBank_coagulation_factor_5/8_type_domain_protein_Clo1313_1398 or GenBank_glycoside_hydrolase_family_9_Clo1313_0350 or GenBank_Dockerin_type_1_Clo1313_0135 or GenBank_glycoside_hydrolase_family_10_Clo1313_0177 or GenBank_glycoside_hydrolase_family_9_Clo1313_0349 or GenBank_Glucan_endo__1,3__beta__D__glucosidase_Clo1313_0397 or GenBank_Dockerin_type_1_Clo1313_0420 or GenBank_glycoside_hydrolase_family_18_Clo1313_0436 or GenBank_Dockerin_type_1_Clo1313_0685 or GenBank_Dockerin_type_1_Clo1313_1300 or GenBank_glycoside_hydrolase_family_10_Clo1313_1305 or GenBank_glycoside_hydrolase_family_81_Clo1313_1564 or GenBank_glycoside_hydrolase_family_13_domain_protein_Clo1313_1588 or GenBank_Dockerin_type_1_Clo1313_1786 or GenBank_type_3a_cellulose__binding_domain_protein_Clo1313_1817 or GenBank_glycoside_hydrolase_family_3_domain_protein_Clo1313_1904 or GenBank_type_3a_cellulose__binding_domain_protein_Clo1313_1958 or GenBank_type_3a_cellulose__binding_domain_protein_Clo1313_1962 or GenBank_Spore_coat_protein_CotH_Clo1313_1990 or GenBank_Dockerin_type_1_Clo1313_2122 or GenBank_type_3a_cellulose__binding_domain_protein_Clo1313_2173 or GenBank_Spore_coat_protein_CotH_Clo1313_2188 or GenBank_glycoside_hydrolase_family_5_Clo1313_2233 or GenBank_glycoside_hydrolase_15__related_protein_Clo1313_2460 or GenBank_Dockerin_type_1_Clo1313_2564 or GenBank_Dockerin_type_1_Clo1313_2693 or GenBank_glycoside_hydrolase_family_10_Clo1313_2777 or GenBank_Carbohydrate_binding_family_6_Clo1313_2793 or GenBank_glycoside_hydrolase_family_43_Clo1313_2794 or GenBank_glycoside_hydrolase_family_5_Clo1313_2805 or GenBank_glucosyl_hydrolase_family_protein_Clo1313_2826 or GenBank_Dockerin_type_1_Clo1313_2944.
- 24 CDPglycerol_c + 0.001 diglucosyl-1,2 diacylglycerol + 24 UDP glucose c -> 24 CMP_c + 0.001 glucose substituted lipoteichoic acid + 72 H plus c + 24 UDP_c in the cytosol. Glucosyl-lipoteichoic acid synthesis, encoded by GenBank_sulfatase_Clo1313_2059 or GenBank_sulfatase_Clo1313_2170.
- 0.001 cpd11427_c + L Serine c <-> CMP_c + 0.001 L-1-phosphatidylserine in the cytosol. CDP-diacylglycerol-serine O-phosphatidyltransferase (EC 2.7.8.8), no gene assigned.
- H plus c + 0.001 L-1-phosphatidylserine -> CO2_c + 0.001 phosphatidylethanolamine in the cytosol. Phosphatidylserine decarboxylase, no gene assigned.
- GTP_c + Formate_c + H plus c <-> dGTP_c + CO2_c + H2O_c in the cytosol. GTP:formate 2'-oxidoreductase (EC 1.1.98.6), encoded by GenBank_anaerobic_ribonucleoside__triphosphate_reductase_Clo1313_1580.
- ATP_c + Formate_c + H plus c <-> dATP_c + CO2_c + H2O_c in the cytosol. ATP:formate 2'-oxidoreductase (EC 1.1.98.6), encoded by GenBank_anaerobic_ribonucleoside__triphosphate_reductase_Clo1313_1580.
- CTP_c + Formate_c + H plus c <-> dCTP_c + CO2_c + H2O_c in the cytosol. CTP:formate 2'-oxidoreductase (EC 1.1.98.6), encoded by GenBank_anaerobic_ribonucleoside__triphosphate_reductase_Clo1313_1580.
- 0.0269389 dATP_c + 0.0160814 dCTP_c + 0.0141142 dGTP_c + 0.0277426 TTP_c + 0.0422611 CTP_c + 0.0371285 GTP_c + 0.0658497 UTP_c + 0.23861 H2O_c + 0.299626 ATP_c -> 0.26339 AMP_c + 0.502 H plus c + 0.502 PPi_c + biomass sub-pseudometabolite, neucleic acid component in the cytosol. C. therm biomass objective function for cellulose grown cultures, neucleic acid synthesis, encoded by GenBank_glycoside_hydrolase_family_9_Clo1313_1396 or GenBank_Carbohydrate_binding_family_6_Clo1313_2856 or GenBank_cellulosome_anchoring_protein_cohesin_region_Clo1313_0627 or GenBank_glycoside_hydrolase_family_9_Clo1313_1809 or GenBank_glycoside_hydrolase_family_9_Clo1313_1788 or GenBank_glycoside_hydrolase_family_11_Clo1313_0521 or GenBank_Dockerin_type_1_Clo1313_2202 or GenBank_glycoside_hydrolase_family_8_Clo1313_1960 or GenBank_glycoside_hydrolase_family_9_Clo1313_2189 or GenBank_Dockerin_type_1_Clo1313_1587 or GenBank_cellulosome_anchoring_protein_cohesin_region_Clo1313_0628 or GenBank_glycoside_hydrolase_family_9_Clo1313_1603 or GenBank_glycoside_hydrolase_family_5_Clo1313_1425 or GenBank_Dockerin_type_1_Clo1313_0851 or GenBank_glycoside_hydrolase_family_48_Clo1313_2747 or GenBank_glycoside_hydrolase_family_9_Clo1313_1477 or GenBank_Dockerin_type_1_Clo1313_0399 or GenBank_cellulosome_anchoring_protein_cohesin_region_Clo1313_1487 or GenBank_cellulosome_anchoring_protein_cohesin_region_Clo1313_0629 or GenBank_glycoside_hydrolase_family_18_Clo1313_1959 or GenBank_glycoside_hydrolase_family_9_Clo1313_0400 or GenBank_glycoside_hydrolase_family_9_Clo1313_1694 or GenBank_glycoside_hydrolase_family_5_Clo1313_1701 or GenBank_glycoside_hydrolase_family_9_Clo1313_1808 or GenBank_glycoside_hydrolase_family_16_Clo1313_2022 or GenBank_glycoside_hydrolase_family_10_Clo1313_2530 or GenBank_glycoside_hydrolase_family_9_Clo1313_1955 or GenBank_glycosyl_hydrolase_53_domain_protein_Clo1313_0849 or GenBank_glycoside_hydrolase_family_10_Clo1313_2635 or GenBank_glycoside_hydrolase_family_5_Clo1313_1816 or GenBank_glycoside_hydrolase_family_5_Clo1313_0413 or GenBank_glycoside_hydrolase_family_9_Clo1313_1659 or GenBank_glycoside_hydrolase_family_9_Clo1313_1604 or GenBank_coagulation_factor_5/8_type_domain_protein_Clo1313_1398 or GenBank_glycoside_hydrolase_family_9_Clo1313_0350 or GenBank_Dockerin_type_1_Clo1313_0135 or GenBank_glycoside_hydrolase_family_10_Clo1313_0177 or GenBank_glycoside_hydrolase_family_9_Clo1313_0349 or GenBank_Glucan_endo__1,3__beta__D__glucosidase_Clo1313_0397 or GenBank_Dockerin_type_1_Clo1313_0420 or GenBank_glycoside_hydrolase_family_18_Clo1313_0436 or GenBank_Dockerin_type_1_Clo1313_0685 or GenBank_Dockerin_type_1_Clo1313_1300 or GenBank_glycoside_hydrolase_family_10_Clo1313_1305 or GenBank_glycoside_hydrolase_family_81_Clo1313_1564 or GenBank_glycoside_hydrolase_family_13_domain_protein_Clo1313_1588 or GenBank_Dockerin_type_1_Clo1313_1786 or GenBank_type_3a_cellulose__binding_domain_protein_Clo1313_1817 or GenBank_glycoside_hydrolase_family_3_domain_protein_Clo1313_1904 or GenBank_type_3a_cellulose__binding_domain_protein_Clo1313_1958 or GenBank_type_3a_cellulose__binding_domain_protein_Clo1313_1962 or GenBank_Spore_coat_protein_CotH_Clo1313_1990 or GenBank_Dockerin_type_1_Clo1313_2122 or GenBank_type_3a_cellulose__binding_domain_protein_Clo1313_2173 or GenBank_Spore_coat_protein_CotH_Clo1313_2188 or GenBank_glycoside_hydrolase_family_5_Clo1313_2233 or GenBank_glycoside_hydrolase_15__related_protein_Clo1313_2460 or GenBank_Dockerin_type_1_Clo1313_2564 or GenBank_Dockerin_type_1_Clo1313_2693 or GenBank_glycoside_hydrolase_family_10_Clo1313_2777 or GenBank_Carbohydrate_binding_family_6_Clo1313_2793 or GenBank_glycoside_hydrolase_family_43_Clo1313_2794 or GenBank_glycoside_hydrolase_family_5_Clo1313_2805 or GenBank_glucosyl_hydrolase_family_protein_Clo1313_2826 or GenBank_Dockerin_type_1_Clo1313_2944 or GenBank_DNA__directed_RNA_polymerase,_beta_subunit_Clo1313_0313 or GenBank_DNA__directed_RNA_polymerase,_beta'_subunit_Clo1313_0314 or GenBank_DNA__directed_RNA_polymerase,_alpha_subunit_Clo1313_0474 or GenBank_DNA__directed_RNA_polymerase,_omega_subunit_Clo1313_0942.